Primary amine metabolism in Escherichia coli 178900
Subsystem of AGORA2 Escherichia coli 178900, a genome-scale metabolic model of Escherichia coli 178900, version 2.01. It holds 3 reactions and 4 genes.

reaction | equation | compartment | EC | gene rule | PMID
Octopamine hydro-lyase (deaminating) | p-Hydroxyphenylethanolamine ⇌ (4-hydroxyphenyl)acetaldehyde + Ammonium | cytosol | - | WP_001383436.1 or EC178900_RS14215 | -
NADH:trimethylamine-N-oxide oxidoreductase, irreversible | FAD + H2O + trimethylamine → FADH2 + H+ + Trimethylamine N-oxide | cytosol | - | EC178900_RS12175 or EC178900_RS07430 | -
NADH:trimethylamine-N-oxide oxidorductase, irreversible | 2 H+ + NADH + Trimethylamine N-oxide → H2O + NAD+ + trimethylamine | cytosol | - | EC178900_RS07430 or EC178900_RS12175 | -